Citrate cycle (TCA cycle) - Bifidobacterium longum subsp. longum BBMN68
KEGG pathway blb00020
Organism: Bifidobacterium longum subsp. longum BBMN68 (Prokaryotes > Bacteria > Actinomycetota > Bifidobacterium)
Derived from the reference map by orthology, which does not show that the pathway is active here.
Class: Metabolism > Carbohydrate metabolism

Citrate cycle, first carbon oxidation, oxaloacetate => 2-oxoglutarate (module M00010, complete in this genome)
(1) Oxaloacetate + Acetyl-CoA <=> Citrate. Citrate + CoA <=> Acetyl-CoA + H2O + Oxaloacetate (R00351, EC 2.3.3.1). Catalysed by citrate synthase: gltA (BBMN68_1766).
(2) Citrate <=> Isocitrate. Citrate <=> cis-Aconitate + H2O (R01325, EC 4.2.1.3). Catalysed by aconitate hydratase: acnA (BBMN68_286). Then: Isocitrate <=> cis-Aconitate + H2O (R01900, EC 4.2.1.3). Catalysed by aconitate hydratase: acnA. Alternatively: Citrate <=> Isocitrate (R01324, EC 4.2.1.3). Catalysed by aconitate hydratase: acnA.
(3) Isocitrate => 2-Oxoglutarate. Isocitrate + NADP+ <=> Oxalosuccinate + NADPH + H+ (R01899, EC 1.1.1.42). Catalysed by isocitrate dehydrogenase: icd (BBMN68_366). Then: Oxalosuccinate <=> 2-Oxoglutarate + CO2 (R00268, EC 1.1.1.42). Catalysed by isocitrate dehydrogenase: icd. Alternatively: Isocitrate + NADP+ <=> 2-Oxoglutarate + CO2 + NADPH + H+ (R00267, EC 1.1.1.42). Catalysed by isocitrate dehydrogenase: icd.

Citrate cycle (TCA cycle, Krebs cycle) (module M00009, partly present)
(1) Acetyl-CoA + Oxaloacetate <=> Citrate. Reaction R00351 (gltA), as in step 1 of module M00010.
(2) Citrate <=> Isocitrate. Reaction R01325 (acnA), as in step 2 of module M00010. Then: Reaction R01900 (acnA), as in step 2 of module M00010. Alternatively: Reaction R01324 (acnA), as in step 2 of module M00010.
(3) Isocitrate => 2-Oxoglutarate. Reaction R01899 (icd), as in step 3 of module M00010. Then: Reaction R00268 (icd), as in step 3 of module M00010. Alternatively: Reaction R00267 (icd), as in step 3 of module M00010.
(4) 2-Oxoglutarate + Enzyme N6-(lipoyl)lysine => [Dihydrolipoyllysine-residue succinyltransferase] S-succinyldihydrolipoyllysine. Reaction R00621 then R03316 or R01700. No gene is listed for this step.
(5) [Dihydrolipoyllysine-residue succinyltransferase] S-succinyldihydrolipoyllysine <=> Succinyl-CoA + Enzyme N6-(dihydrolipoyl)lysine. Reaction R02570. No gene is listed for this step.
(6) Enzyme N6-(dihydrolipoyl)lysine <=> Enzyme N6-(lipoyl)lysine. Enzyme N6-(dihydrolipoyl)lysine + NAD+ <=> Enzyme N6-(lipoyl)lysine + NADH + H+ (R07618, EC 1.8.1.4). Catalysed by dihydrolipoyl dehydrogenase: lpd1 (BBMN68_825).
(7) Succinyl-CoA <=> Succinate. ATP + Succinate + CoA <=> ADP + Orthophosphate + Succinyl-CoA (R00405, EC 6.2.1.5). Catalysed by succinyl-CoA synthetase alpha subunit: sucD (BBMN68_423); succinyl-CoA synthetase beta subunit: sucC (BBMN68_422).
(8) Succinate <=> Fumarate. Quinone + Succinate <=> Hydroquinone + Fumarate (R02164, EC 1.3.5.1). Catalysed by succinate dehydrogenase flavoprotein subunit: sdhA (BBMN68_686); succinate dehydrogenase iron-sulfur subunit: frdB (BBMN68_687).
(9) Fumarate <=> (S)-Malate. Reaction R01082. No gene is listed for this step.
(10) (S)-Malate => Oxaloacetate. Reaction R00342 or R00361. No gene is listed for this step.

Modules complete in this genome
- Citrate cycle, first carbon oxidation, oxaloacetate => 2-oxoglutarate (M00010)
